One subsystem of Path2Models BMID000000141218, a genome-scale metabolic model of Burkholderia cenocepacia (strain AU 1054): 35 reactions and 63 genes.
The model assigns no subsystems; reactions are grouped by the KEGG pathway of their KEGG reaction, so a group may be only a fragment of its pathway. Arrows are two-way because the pipeline did not curate directions.

- 2 H(+) + succinate(2-) + NADPH <-> 4-oxobutanoate + H2O + NADP(+) in the intracellular. Succinate-semialdehyde:NADP+ oxidoreductase (EC 1.2.1.16, 1.2.1.79), encoded by Bcen_3004 or Bcen_3958 or Bcen_6452 or Bcen_6485 or MetaCyc_GHKX_5878_MONOMER or MetaCyc_GHKX_6550_MONOMER or MetaCyc_GHKX_3073_MONOMER or MetaCyc_GHKX_4033_MONOMER.
- H(+) + H(+) + (3E)-5-oxopent-3-ene-1,2,5-tricarboxylate + NADPH <-> 5-Carboxymethyl-2-hydroxymuconic semialdehyde + H2O + NADP(+) in the intracellular. 5-carboxymethyl-2-hydroxymuconic-semialdehyde:NADP+ oxidoreductase (EC 1.1.1.312, 1.2.1.45), encoded by Bcen_4133.
- H(+) + 5-Carboxymethyl-2-hydroxymuconic semialdehyde <-> dioxygen + (3,4-dihydroxyphenyl)acetate in the intracellular. 3,4-Dihydroxyphenylacetate:oxygen 2,3-oxidoreductase (decyclizing) (EC 1.13.11.15), encoded by Bcen_4132 or MetaCyc_GHKX_4207_MONOMER.
- H2O + (3,4-dihydroxyphenyl)acetate + NAD(+) <-> H(+) + NADH(2-) + dioxygen + 4-hydroxyphenylacetate in the intracellular. 4-hydroxyphenylacetate,NADH:oxygen oxidoreductase (3-hydroxylating) (EC 1.14.14.9), encoded by Bcen_4663.
- 2 H(+) + NADH(2-) + succinate(2-) <-> 4-oxobutanoate + H2O + NAD(+) in the intracellular. Succinate-semialdehyde:NAD+ oxidoreductase (EC 1.2.1.16, 1.2.1.24), encoded by Bcen_3004 or Bcen_3958 or Bcen_6452 or Bcen_6485.
- 3,4-dihydroxyphenylethyleneglycol + NAD(+) <-> H(+) + NADH(2-) + 3,4-dihydroxymandelaldehyde in the intracellular. 3,4-dihydroxyphenylethyleneglycol:NAD+ oxidoreductase (EC 1.1.1.1), encoded by Bcen_1994 or Bcen_3928 or Bcen_4360 or Bcen_4742 or MetaCyc_GHKX_4434_MONOMER.
- H(+) + H2O + dioxygen + noradrenaline <-> H(+) + NH4(+) + 3,4-dihydroxymandelaldehyde + hydrogen peroxide in the intracellular. 4-[(1R)-2-Amino-1-hydroxyethyl]-1,2-benzenediol:oxygen oxidoreductase(deaminating)(flavin-containing) (EC 1.4.3.4), encoded by Bcen_5037 or Bcen_5048 or MetaCyc_GHKX_5114_MONOMER or MetaCyc_GHKX_5125_MONOMER.
- H2O + R-adrenaline + dioxygen <-> 3,4-dihydroxymandelaldehyde + hydrogen peroxide + methylammonium in the intracellular. 4-[(1R)-1-Hydroxy-2-(methylamino)ethyl]-1,2-benzenediol:oxygen oxidoreductase(deaminating)(flavin-containing) (EC 1.4.3.4), encoded by Bcen_5037 or Bcen_5048 or MetaCyc_GHKX_5114_MONOMER or MetaCyc_GHKX_5125_MONOMER.
- H(+) + H(+) + NADH(2-) + 3,4-dihydroxymandelate <-> 3,4-dihydroxymandelaldehyde + H2O + NAD(+) in the intracellular. 3,4-Dihydroxymandelaldehyde:NAD+ oxidoreductase (EC 1.2.1.3, 1.2.1.5), encoded by MetaCyc_GHKX_5616_MONOMER or MetaCyc_GHKX_3385_MONOMER or MetaCyc_GHKX_1849_MONOMER or MetaCyc_GHKX_2423_MONOMER or MetaCyc_GHKX_2990_MONOMER.
- H2O + (3,4-dihydroxyphenyl)acetate + NAD(+) <-> H(+) + NADH(2-) + 3-hydroxyphenylacetate + dioxygen in the intracellular. 3-Hydroxyphenylacetate,NADH:oxygen oxidoreductase (3-hydroxylating) (EC 1.14.14.9), encoded by Bcen_4663.
- 2 H(+) + NADH(2-) + (3E)-5-oxopent-3-ene-1,2,5-tricarboxylate <-> 5-Carboxymethyl-2-hydroxymuconic semialdehyde + H2O + NAD(+) in the intracellular. 5-carboxymethyl-2-hydroxymuconic-semialdehyde:NAD+ oxidoreductase (EC 1.1.1.312, 1.2.1.45, 1.2.1.60), encoded by Bcen_4133 or MetaCyc_GHKX_4208_MONOMER.
- H(+) + NADH(2-) + (4-hydroxyphenyl)acetaldehyde <-> 2-(4-hydroxyphenyl)ethanol + NAD(+) in the intracellular. 4-Hydroxyphenylethanol:NAD+ oxidoreductase (EC 1.1.1.1, 1.1.1.90), encoded by Bcen_1312 or MetaCyc_GHKX_4434_MONOMER.
- 2 H(+) + NADH(2-) + (3,4-dihydroxyphenyl)acetate <-> 3,4-dihydroxyphenylacetaldehyde + H2O + NAD(+) in the intracellular. 3,4-Dihydroxyphenylacetaldehyde:NAD+ oxidoreductase (EC 1.2.1.29, 1.2.1.3, 1.2.1.5), encoded by MetaCyc_GHKX_5616_MONOMER or MetaCyc_GHKX_3385_MONOMER or MetaCyc_GHKX_1849_MONOMER or MetaCyc_GHKX_2423_MONOMER or MetaCyc_GHKX_2990_MONOMER.
- H2O + dopamine + dioxygen <-> 3,4-dihydroxyphenylacetaldehyde + NH4(+) + hydrogen peroxide in the intracellular. 4-(2-Aminoethyl)-1,2-benzenediol:oxygen oxidoreductase(deaminating)(flavin-containing) (EC 1.4.3.21, 1.4.3.4, 1.4.3.6, 1.4.9.2), encoded by Bcen_5037 or Bcen_5048 or MetaCyc_GHKX_5114_MONOMER or MetaCyc_GHKX_5125_MONOMER.
- H2O + dioxygen + L-Normetanephrine <-> NH4(+) + 3-methoxy-4-hydroxyphenylglycolaldehyde + hydrogen peroxide in the intracellular. L-Normetanephrine:oxygen oxidoreductase (deaminating) (copper-containing) (EC 1.4.3.4), encoded by Bcen_5037 or Bcen_5048 or MetaCyc_GHKX_5114_MONOMER or MetaCyc_GHKX_5125_MONOMER.
- H(+) + H2O + dioxygen + Metanephrine <-> H(+) + 3-methoxy-4-hydroxyphenylglycolaldehyde + hydrogen peroxide + methylammonium in the intracellular. L-Metanephrine:oxygen oxidoreductase (deaminating) (flavin-containing) (EC 1.4.3.4), encoded by Bcen_5037 or Bcen_5048 or MetaCyc_GHKX_5114_MONOMER or MetaCyc_GHKX_5125_MONOMER.
- 2 H(+) + NADH(2-) + vanillylmandelate <-> 3-methoxy-4-hydroxyphenylglycolaldehyde + H2O + NAD(+) in the intracellular. 3-Methoxy-4-hydroxyphenylglycolaldehyde:NAD+ oxidoreductase (EC 1.2.1.3, 1.2.1.5), encoded by MetaCyc_GHKX_5616_MONOMER or MetaCyc_GHKX_3385_MONOMER or MetaCyc_GHKX_1849_MONOMER or MetaCyc_GHKX_2423_MONOMER or MetaCyc_GHKX_2990_MONOMER.
- H2O + 3-methoxytyramine + dioxygen <-> NH4(+) + hydrogen peroxide + (4-hydroxy-3-methoxyphenyl)acetaldehyde in the intracellular. 3-Methoxytyramine:oxygen oxidoreductase (deaminating) (copper-containing) (EC 1.4.3.4), encoded by Bcen_5037 or Bcen_5048.
- H2O + dioxygen + tyramine <-> NH4(+) + hydrogen peroxide + (4-hydroxyphenyl)acetaldehyde in the intracellular. Tyramine:oxygen oxidoreductase(deaminating)(flavin-containing) (EC 1.4.3.21, 1.4.3.22, 1.4.3.4, 1.4.3.6, 1.4.9.2), encoded by Bcen_5037 or Bcen_5048.
- H(+) + H2O + dioxygen + L-tyrosine zwitterion <-> H(+) + NH4(+) + 3-(4-hydroxyphenyl)pyruvate + hydrogen peroxide in the intracellular. L-Tyrosine:oxygen oxidoreductase (deaminating) (EC 1.4.3.2), encoded by Bcen_2191 or Bcen_2681 or Bcen_4017 or Bcen_5866.
- CO(2) + homogentisate <-> 3-(4-hydroxyphenyl)pyruvate + dioxygen in the intracellular. 4-Hydroxyphenylpyruvate:oxygen oxidoreductase (hydroxylating,decarboxylating) (EC 1.13.11.27), encoded by Bcen_2785 or Bcen_3062 or Bcen_3972 or MetaCyc_GHKX_3131_MONOMER or MetaCyc_GHKX_4047_MONOMER or MetaCyc_GHKX_2850_MONOMER.
- 2-oxoglutarate + L-tyrosine zwitterion <-> 3-(4-hydroxyphenyl)pyruvate + L-glutamate in the intracellular. L-tyrosine:2-oxoglutarate aminotransferase (EC 2.6.1.1, 2.6.1.5, 2.6.1.57, 2.6.1.9), encoded by Bcen_2191 or Bcen_2681 or Bcen_4017 or Bcen_5866.
- pyruvate + L-tyrosine zwitterion <-> 3-(4-hydroxyphenyl)pyruvate + L-alanine zwitterion in the intracellular. L-tyrosine:pyruvate aminotransferase (EC 2.6.1.58), encoded by Bcen_2191 or Bcen_2681 or Bcen_4017 or Bcen_5866.
- H(+) + 3-maleylpyruvate <-> dioxygen + 2,5-dihydroxybenzoate in the intracellular. Gentisate:oxygen 1,2-oxidoreductase (decyclizing) (EC 1.13.11.4), encoded by Bcen_4221 or MetaCyc_GHKX_4295_MONOMER.
- H(+) + 4-maleylacetoacetate <-> homogentisate + dioxygen in the intracellular. Homogentisate:oxygen 1,2-oxidoreductase (decyclizing) (EC 1.13.11.5), encoded by Bcen_0337 or MetaCyc_GHKX_344_MONOMER.
- 4-oxobutanoate + pyruvate <-> 4-hydroxy-2-ketopimelate in the intracellular. 4-hydroxy-2-oxo-heptandioate succinate semialdehyde-lyase (pyruvate-forming) (EC 4.1.2.-, 4.1.2.n4), encoded by Bcen_4129 or MetaCyc_GHKX_4204_MONOMER.
- 2-oxohept-3-enedioate + H2O <-> 4-hydroxy-2-ketopimelate in the intracellular. R04895 (EC 4.2.1.-), encoded by Bcen_4130 or MetaCyc_GHKX_4205_MONOMER.
- H2O + 2-Oxohept-3-enedioate <-> 4-hydroxy-2-ketopimelate in the intracellular. R04131 (EC 4.2.1.-), encoded by Bcen_4130.
- 3-maleylpyruvate <-> 3-fumarylpyruvate in the intracellular. 3-Maleylpyruvate cis-trans-isomerase (EC 5.2.1.2, 5.2.1.4), encoded by Bcen_2196.
- H2O + 3-fumarylpyruvate <-> H(+) + pyruvate + fumarate(2-) in the intracellular. 3-fumarylpyruvate fumarylhydrolase (EC 3.7.1.-, 3.7.1.20, 3.7.1.5), encoded by Bcen_4220.
- H2O + 4-fumarylacetoacetate(2-) <-> H(+) + acetoacetate + fumarate(2-) in the intracellular. 4-fumarylacetoacetate fumarylhydrolase (EC 3.7.1.2), encoded by Bcen_0338 or Bcen_2298 or Bcen_5612 or MetaCyc_GHKX_3929_MONOMER or MetaCyc_GHKX_4294_MONOMER or MetaCyc_GHKX_5161_MONOMER or MetaCyc_GHKX_2345_MONOMER or MetaCyc_GHKX_5690_MONOMER or MetaCyc_GHKX_345_MONOMER.
- 4-maleylacetoacetate <-> 4-fumarylacetoacetate(2-) in the intracellular. 4-Maleylacetoacetate cis-trans-isomerase (EC 5.2.1.2), encoded by Bcen_4219 or MetaCyc_GHKX_4293_MONOMER or MetaCyc_GHKX_2243_MONOMER.
- (3E)-5-oxopent-3-ene-1,2,5-tricarboxylate <-> 5-Carboxy-2-oxohept-3-enedioate in the intracellular. 5-Carboxymethyl-2-hydroxymuconate delta2,delta4-2-oxo,delta3-isomerase (EC 5.3.3.10), encoded by Bcen_4131.
- H(+) + 5-Carboxy-2-oxohept-3-enedioate <-> CO(2) + 2-oxohept-3-enedioate in the intracellular. 5-oxopent-3-ene-1,2,5-tricarboxylate carboxy-lyase (EC 4.1.1.68), encoded by Bcen_4134 or Bcen_4135.
- 2-oxohept-3-enedioate <-> 2-Oxohept-3-enedioate in the intracellular. R04134 (EC 5.3.3.-), encoded by Bcen_4134 or Bcen_4135.

Subsystem: Tyrosine metabolism